One subsystem of blankName (saracardoso/Metabolic_Models), a genome-scale metabolic model of Homo sapiens: 242 reactions (part 1 of 2).

- 2 H2O + Alanyl-Arginyl-Cysteine => alanine + arginine + cysteine in the cytosol. Metabolism (Formation/Degradation) of AlaArgCys, no gene assigned. Closed in the default model.
- arginine + D-alanyl-D-alanine => H2O + Arginyl-Alanyl-Alanine in the cytosol. Metabolism (Formation/Degradation) of ArgAlaAla, no gene assigned. Closed in the default model.
- arginine + Glycyl-Glycine => H2O + Arginyl-Glycyl-Glycine in the cytosol. Metabolism (Formation/Degradation) of ArgGlyGly, no gene assigned. Closed in the default model.
- 2 H2O + Alanyl-Arginyl-Glycine => alanine + arginine + glycine in the cytosol. Metabolism (Formation/Degradation) of AlaArgGly, no gene assigned. Closed in the default model.
- 2 H2O + Alanyl-Asparaginyl-Leucine => alanine + asparagine + leucine in the cytosol. Metabolism (Formation/Degradation) of AlaAsnLeu, no gene assigned. Closed in the default model.
- 2 H2O + Alanyl-Glycyl-Lysine => alanine + glycine + lysine in the cytosol. Metabolism (Formation/Degradation) of AlaGlyLys, no gene assigned. Closed in the default model.
- 2 H2O + Alanyl-Histidyl-Alanine => 2 alanine + histidine in the cytosol. Metabolism (Formation/Degradation) of AlaHisAla, no gene assigned. Closed in the default model.
- 2 H2O + Alanyl-Lysine-Threonine => alanine + lysine + threonine in the cytosol. Metabolism (Formation/Degradation) of AlaLysThr, no gene assigned. Closed in the default model.
- 2 H2O + Arginyl-Alanine-Phenylalanine => alanine + arginine + phenylalanine in the cytosol. Metabolism (Formation/Degradation) of ArgAlaPhe, no gene assigned. Closed in the default model.
- 2 H2O + Arginyl-Alanyl-Threonine => alanine + arginine + threonine in the cytosol. Metabolism (Formation/Degradation) of ArgAlaThr, no gene assigned. Closed in the default model.
- H2O + Arginyl-Arginine => 2 arginine in the cytosol. Metabolism (Formation/Degradation) of ArgArg, no gene assigned. Closed in the default model.
- 2 H2O + Arginyl-Arginyl-Lysine => 2 arginine + lysine in the cytosol. Metabolism (Formation/Degradation) of ArgArgLys, no gene assigned. Closed in the default model.
- 2 H2O + Arginyl-Arginyl-Metheonine => 2 arginine + methionine in the cytosol. Metabolism (Formation/Degradation) of ArgArgMet, no gene assigned. Closed in the default model.
- 2 H2O + Arginyl-Cystinyl-Glycine => arginine + cysteine + glycine in the cytosol. Metabolism (Formation/Degradation) of ArgCysGly, no gene assigned. Closed in the default model.
- 2 H2O + Arginyl-Cystinyl-Serine => arginine + cysteine + serine in the cytosol. Metabolism (Formation/Degradation) of ArgCysSer, no gene assigned. Closed in the default model.
- 2 H2O + Arginyl-Glutamyl-Glutamate => arginine + 2 glutamate in the cytosol. Metabolism (Formation/Degradation) of ArgGluGlu, no gene assigned. Closed in the default model.
- 2 H2O + Arginyl-Glutamyl-Proline => arginine + glutamate + proline in the cytosol. Metabolism (Formation/Degradation) of ArgGluPro, no gene assigned. Closed in the default model.
- 2 H2O + Valyl-Prolyl-Tryptophan <=> proline + tryptophan + valine in the cytosol. Metabolism (Formation/Degradation) of ValProTrp, no gene assigned.
- tryptophan + Glycylleucine => H2O + Tryptophanyl-Glycyl-Leucine in the cytosol. Metabolism (Formation/Degradation) of TrpGlyLeu, no gene assigned. Closed in the default model.
- tryptophan + Glycyl-Phenylalanine => H2O + Tryptophanyl-Glycyl-Phenylalanine in the cytosol. Metabolism (Formation/Degradation) of TrpGlyPhe, no gene assigned. Closed in the default model.
- tryptophan + L-Prolinylglycine => H+ + H2O + Tryptophanyl-Prolyl-Glycine in the cytosol. Metabolism (Formation/Degradation) of TrpProGly, no gene assigned. Closed in the default model.
- 2 H2O + Arginyl-Histidyl-Threonine => arginine + histidine + threonine in the cytosol. Metabolism (Formation/Degradation) of ArgHisThr, no gene assigned. Closed in the default model.
- 2 H2O + Arginyl-Leucyl-Phenylalanine => arginine + leucine + phenylalanine in the cytosol. Metabolism (Formation/Degradation) of ArgLeuPhe, no gene assigned. Closed in the default model.
- 2 H2O + Arginyl-Lysyl-Aspartate => arginine + aspartate + lysine in the cytosol. Metabolism (Formation/Degradation) of ArgLysAsp, no gene assigned. Closed in the default model.
- 2 H2O + Arginyl-Phenylalanine-Arginine => 2 arginine + phenylalanine in the cytosol. Metabolism (Formation/Degradation) of ArgPheArg, no gene assigned. Closed in the default model.
- 2 H2O + Arginyl-Prolyl-Methionine => arginine + methionine + proline in the cytosol. Metabolism (Formation/Degradation) of ArgProMet, no gene assigned. Closed in the default model.
- 2 H2O + Arginyl-Prolyl-Threonine => arginine + proline + threonine in the cytosol. Metabolism (Formation/Degradation) of ArgProThr, no gene assigned. Closed in the default model.
- 2 H2O + Arginyl-Seryl-Serine => arginine + 2 serine in the cytosol. Metabolism (Formation/Degradation) of ArgSerSer, no gene assigned. Closed in the default model.
- 2 H2O + Argtyrval => arginine + tyrosine + valine in the cytosol. Metabolism (Formation/Degradation) of ArgtyrVal, no gene assigned. Closed in the default model.
- 2 H2O + Arginyl-Valyl-Cysteine => arginine + cysteine + valine in the cytosol. Metabolism (Formation/Degradation) of ArgValCys, no gene assigned. Closed in the default model.
- 2 H2O + Arginyl-Valyl-Tryptophan => arginine + tryptophan + valine in the cytosol. Metabolism (Formation/Degradation) of ArgValTrp, no gene assigned. Closed in the default model.
- 2 H2O + Asparaginyl-Asparaginyl-Arginine => arginine + 2 asparagine in the cytosol. Metabolism (Formation/Degradation) of AsnAsnArg, no gene assigned. Closed in the default model.
- 2 H2O + Asparaginyl-Cysteinyl-Cysteine => asparagine + 2 cysteine in the cytosol. Metabolism (Formation/Degradation) of AsnCysCys, no gene assigned. Closed in the default model.
- 2 H2O + Asparaginyl-Methionyl-Proline => asparagine + methionine + proline in the cytosol. Metabolism (Formation/Degradation) of AsnMetPro, no gene assigned. Closed in the default model.
- 2 H2O + Asparaginyl-Phenylalanyl-Aspartate => asparagine + aspartate + phenylalanine in the cytosol. Metabolism (Formation/Degradation) of AsnPheAsp, no gene assigned. Closed in the default model.
- 2 H2O + Asparaginyl-Phenylalanyl-Cysteine => asparagine + cysteine + phenylalanine in the cytosol. Metabolism (Formation/Degradation) of AsnPheCys, no gene assigned. Closed in the default model.
- 2 H2O + Asparaginyl-Tyrosyl-Glycine => asparagine + glycine + tyrosine in the cytosol. Metabolism (Formation/Degradation) of AsntyrGly, no gene assigned. Closed in the default model.
- 2 H2O + Asparaginyl-Tyrosyl-Phenylalanine => asparagine + phenylalanine + tyrosine in the cytosol. Metabolism (Formation/Degradation) of AsntyrPhe, no gene assigned. Closed in the default model.
- 2 H2O + Asparaginyl-Tyrosyl-Threonine => asparagine + threonine + tyrosine in the cytosol. Metabolism (Formation/Degradation) of AsntyrThr, no gene assigned. Closed in the default model.
- 2 H2O + Asparaginyl-Alanyl-Arginine => alanine + arginine + aspartate in the cytosol. Metabolism (Formation/Degradation) of AspAlaArg, no gene assigned. Closed in the default model.
- 2 H2O + Aspartyl-Asparaginyl-Glutamate => asparagine + aspartate + glutamate in the cytosol. Metabolism (Formation/Degradation) of AspAsnGlu, no gene assigned. Closed in the default model.
- H2O + Aspartyl-Glutamate => aspartate + glutamate in the cytosol. Metabolism (Formation/Degradation) of AspGlu, no gene assigned. Closed in the default model.
- 2 H2O + Aspartyl-Glutamyl-Proline => aspartate + glutamate + proline in the cytosol. Metabolism (Formation/Degradation) of AspGluPro, no gene assigned. Closed in the default model.
- 2 H2O + Aspartyl-Glutamyl-Tryptophan => aspartate + glutamate + tryptophan in the cytosol. Metabolism (Formation/Degradation) of AspGluTrp, no gene assigned. Closed in the default model.
- 2 H2O + Aspartyl-Histidyl-Cysteine => aspartate + cysteine + histidine in the cytosol. Metabolism (Formation/Degradation) of AspHisCys, no gene assigned. Closed in the default model.
- 2 H2O + Aspartyl-Histidyl-Proline => aspartate + histidine + proline in the cytosol. Metabolism (Formation/Degradation) of AspHisPro, no gene assigned. Closed in the default model.
- 2 H2O + Aspartyl-Lysyl-Glutamate => aspartate + glutamate + lysine in the cytosol. Metabolism (Formation/Degradation) of AspLysGlu, no gene assigned. Closed in the default model.
- 2 H2O + Aspartyl-Lysyl-Histidine => aspartate + histidine + lysine in the cytosol. Metabolism (Formation/Degradation) of AspLysHis, no gene assigned. Closed in the default model.
- 2 H2O + Aspartyl-Methionyl-Aspartate => 2 aspartate + methionine in the cytosol. Metabolism (Formation/Degradation) of AspMetAsp, no gene assigned. Closed in the default model.
- 2 H2O + Aspartyl-Prolyl-Lysine => aspartate + lysine + proline in the cytosol. Metabolism (Formation/Degradation) of AspProLys, no gene assigned. Closed in the default model.
- 2 H2O + Aspartyl-Valyl-Asparagine => asparagine + aspartate + valine in the cytosol. Metabolism (Formation/Degradation) of AspValAsn, no gene assigned. Closed in the default model.
- 2 H2O + Cystyl-Asparaginyl-Methionine => asparagine + cysteine + methionine in the cytosol. Metabolism (Formation/Degradation) of CysAsnMet, no gene assigned. Closed in the default model.
- 2 H2O + Cystyl-Aspartyl-Phenylalanine => aspartate + cysteine + phenylalanine in the cytosol. Metabolism (Formation/Degradation) of CysAspPhe, no gene assigned. Closed in the default model.
- H2O + Cystyl-Cysteine => 2 cysteine in the cytosol. Metabolism (Formation/Degradation) of CysCys, no gene assigned. Closed in the default model.
- 2 H2O + Cystyl-Glutaminyl-Methionine => cysteine + glutamine + methionine in the cytosol. Metabolism (Formation/Degradation) of CysGlnMet, no gene assigned. Closed in the default model.
- 2 H2O + Cystyl-Glutamyl-Histidine => cysteine + glutamate + histidine in the cytosol. Metabolism (Formation/Degradation) of CysGluHis, no gene assigned. Closed in the default model.
- 2 H2O + Cystyl-Glutamyl-Tryptophan => cysteine + glutamate + tryptophan in the cytosol. Metabolism (Formation/Degradation) of CysGluTrp, no gene assigned. Closed in the default model.
- 2 H2O + Cystyl-Leucyl-Threonine => cysteine + leucine + threonine in the cytosol. Metabolism (Formation/Degradation) of CysLeuThr, no gene assigned. Closed in the default model.
- 2 H2O + Cystyl-Seryl-Methionine => cysteine + methionine + serine in the cytosol. Metabolism (Formation/Degradation) of CysSerMet, no gene assigned. Closed in the default model.
- 2 H2O + Cystyl-Tyrosyl-Asparagine => asparagine + cysteine + tyrosine in the cytosol. Metabolism (Formation/Degradation) of CystyrAsn, no gene assigned. Closed in the default model.
- 2 H2O + Glutaminyl-Asparaginyl-Glutamine => asparagine + 2 glutamine in the cytosol. Metabolism (Formation/Degradation) of GlnAsnGln, no gene assigned. Closed in the default model.
- 2 H2O + Glutaminyl-Histidyl-Histidine => glutamine + 2 histidine in the cytosol. Metabolism (Formation/Degradation) of GlnHisHis, no gene assigned. Closed in the default model.
- 2 H2O + Glutaminyl-Histidyl-Lysine => glutamine + histidine + lysine in the cytosol. Metabolism (Formation/Degradation) of GlnHisLys, no gene assigned. Closed in the default model.
- 2 H2O + Glutaminyl-Lysyl-Lysine => glutamine + 2 lysine in the cytosol. Metabolism (Formation/Degradation) of GlnLysLys, no gene assigned. Closed in the default model.
- 2 H2O + Glutaminyl-Lysyl-Tryptophan => glutamine + lysine + tryptophan in the cytosol. Metabolism (Formation/Degradation) of GlnLysTrp, no gene assigned. Closed in the default model.
- 2 H2O + Glutaminyl-Prolyl-Glutamate => glutamate + glutamine + proline in the cytosol. Metabolism (Formation/Degradation) of GlnProGlu, no gene assigned. Closed in the default model.
- 2 H2O + Glutaminyl-Tryptophanyl-Glutamate => glutamate + glutamine + tryptophan in the cytosol. Metabolism (Formation/Degradation) of GlnTrpGlu, no gene assigned. Closed in the default model.
- 2 H2O + Glutaminyl-Tyrosyl-Leucine => glutamine + leucine + tyrosine in the cytosol. Metabolism (Formation/Degradation) of GlntyrLeu, no gene assigned. Closed in the default model.
- 2 H2O + Glutaminyl-Arginyl-Leucine => arginine + glutamate + leucine in the cytosol. Metabolism (Formation/Degradation) of GluArgLeu, no gene assigned. Closed in the default model.
- 2 H2O + Glutaminyl-Asparaginyl-Leucine => asparagine + glutamate + leucine in the cytosol. Metabolism (Formation/Degradation) of GluAsnLeu, no gene assigned. Closed in the default model.
- H2O + Glutamyl-Glutamate => 2 glutamate in the cytosol. Metabolism (Formation/Degradation) of GluGlu, no gene assigned. Closed in the default model.
- 2 H2O + Glutamyl-Isoleucyl-Lysine => glutamate + isoleucine + lysine in the cytosol. Metabolism (Formation/Degradation) of GluIleLys, no gene assigned. Closed in the default model.
- H2O + Glutamyl-Leucine => glutamate + leucine in the cytosol. Metabolism (Formation/Degradation) of GluLeu, no gene assigned. Closed in the default model.
- H2O + Glutamyl-Methionine => glutamate + methionine in the cytosol. Metabolism (Formation/Degradation) of GluMet, no gene assigned. Closed in the default model.
- 2 H2O + Glutamyl-Methioninyl-Histidine => glutamate + histidine + methionine in the cytosol. Metabolism (Formation/Degradation) of GluMetHis, no gene assigned. Closed in the default model.
- H2O + Glutamyl-Threonine => glutamate + threonine in the cytosol. Metabolism (Formation/Degradation) of GluThr, no gene assigned. Closed in the default model.
- 2 H2O + Glutamyl-Threonyl-Lysine => glutamate + lysine + threonine in the cytosol. Metabolism (Formation/Degradation) of GluThrLys, no gene assigned. Closed in the default model.
- 2 H2O + Glutamyl-Tryptophanyl-Alanine => alanine + glutamate + tryptophan in the cytosol. Metabolism (Formation/Degradation) of GluTrpAla, no gene assigned. Closed in the default model.
- 2 H2O + Glycyl-Histidyl-Asparagine => asparagine + glycine + histidine in the cytosol. Metabolism (Formation/Degradation) of GlyHisAsn, no gene assigned. Closed in the default model.
- 2 H2O + Glycyl-Histidyl-Lysine => glycine + histidine + lysine in the cytosol. Metabolism (Formation/Degradation) of GlyHisLys, no gene assigned. Closed in the default model.
- 2 H2O + Glycyl-Lysyl-Cysteine => cysteine + glycine + lysine in the cytosol. Metabolism (Formation/Degradation) of GlyLysCys, no gene assigned. Closed in the default model.
- 2 H2O + Glycyl-Lysyl-Phenylalanine => glycine + lysine + phenylalanine in the cytosol. Metabolism (Formation/Degradation) of GlyLysPhe, no gene assigned. Closed in the default model.
- 2 H2O + Glycyl-Tyrosyl-Lysine => glycine + lysine + tyrosine in the cytosol. Metabolism (Formation/Degradation) of GlytyrLys, no gene assigned. Closed in the default model.
- 2 H2O + Glycyl-Valyl-Histidine => glycine + histidine + valine in the cytosol. Metabolism (Formation/Degradation) of GlyValHis, no gene assigned. Closed in the default model.
- 2 H2O + Histidyl-Arginyl-Cysteine => arginine + cysteine + histidine in the cytosol. Metabolism (Formation/Degradation) of HisArgCys, no gene assigned. Closed in the default model.
- 2 H2O + Histidyl-Arginyl-Serine => arginine + histidine + serine in the cytosol. Metabolism (Formation/Degradation) of HisArgSer, no gene assigned. Closed in the default model.
- H2O + Histidyl-Aspartate => aspartate + histidine in the cytosol. Metabolism (Formation/Degradation) of HisAsp, no gene assigned. Closed in the default model.
- 2 H2O + Histidyl-Cystyl-Cysteine => 2 cysteine + histidine in the cytosol. Metabolism (Formation/Degradation) of HisCysCys, no gene assigned. Closed in the default model.
- 2 H2O + Histidyl-Glutaminyl-Alanine => alanine + glutamine + histidine in the cytosol. Metabolism (Formation/Degradation) of HisGlnAla, no gene assigned. Closed in the default model.
- H2O + Histidyl-Glutamate => glutamate + histidine in the cytosol. Metabolism (Formation/Degradation) of HisGlu, no gene assigned. Closed in the default model.
- 2 H2O + Histidyl-Glutamyl-Glutamine => glutamate + glutamine + histidine in the cytosol. Metabolism (Formation/Degradation) of HisGluGln, no gene assigned. Closed in the default model.
- 2 H2O + Histidyl-Lysyl-Lysine => glycine + histidine + lysine in the cytosol. Metabolism (Formation/Degradation) of HisGlyLys, no gene assigned. Closed in the default model.
- 2 H2O + Histidyl-Histidyl-Lysine => 2 histidine + lysine in the cytosol. Metabolism (Formation/Degradation) of HisHisLys, no gene assigned. Closed in the default model.
- 2 H2O + Histidyl-Lysyl-Alanine => alanine + histidine + lysine in the cytosol. Metabolism (Formation/Degradation) of HisLysAla, no gene assigned. Closed in the default model.
- 2 H2O + Histidyl-Lysyl-Glutamate => glutamate + histidine + lysine in the cytosol. Metabolism (Formation/Degradation) of HisLysGlu, no gene assigned. Closed in the default model.
- 2 H2O + Histidyl-Lysyl-Isoleucine => histidine + isoleucine + lysine in the cytosol. Metabolism (Formation/Degradation) of HisLysIle, no gene assigned. Closed in the default model.
- 2 H2O + Histidyl-Lysyl-Threonine => histidine + lysine + threonine in the cytosol. Metabolism (Formation/Degradation) of HisLysThr, no gene assigned. Closed in the default model.
- 2 H2O + Histidyl-Lysyl-Valine => histidine + lysine + valine in the cytosol. Metabolism (Formation/Degradation) of HisLysVal, no gene assigned. Closed in the default model.
- H2O + Histidyl-Methionine => histidine + methionine in the cytosol. Metabolism (Formation/Degradation) of HisMet, no gene assigned. Closed in the default model.
- 2 H2O + Histidyl-Methionyl-Glutamine => glutamine + histidine + methionine in the cytosol. Metabolism (Formation/Degradation) of HisMetGln, no gene assigned. Closed in the default model.
- 2 H2O + Histidyl-Phenylalanyl-Arginine => arginine + histidine + phenylalanine in the cytosol. Metabolism (Formation/Degradation) of HisPheArg, no gene assigned. Closed in the default model.
- 2 H2O + Histidyl-Prolyl-Lysine => histidine + lysine + proline in the cytosol. Metabolism (Formation/Degradation) of HisProLys, no gene assigned. Closed in the default model.
- 2 H2O + Histidyl-Tryptophanyl-Histidine => 2 histidine + tryptophan in the cytosol. Metabolism (Formation/Degradation) of HisTrpHis, no gene assigned. Closed in the default model.
- 2 H2O + Isoleucyl-Arginyl-Isoleucine => arginine + 2 isoleucine in the cytosol. Metabolism (Formation/Degradation) of IleArgIle, no gene assigned. Closed in the default model.
- 2 H2O + Isoleucyl-Asparaginyl-Histidine => asparagine + histidine + isoleucine in the cytosol. Metabolism (Formation/Degradation) of IleAsnHis, no gene assigned. Closed in the default model.
- H2O + Isolecyl-Aspartate => aspartate + isoleucine in the cytosol. Metabolism (Formation/Degradation) of IleAsp, no gene assigned. Closed in the default model.
- 2 H2O + Isolecyl-Glutaminyl-Glutamate => glutamate + glutamine + isoleucine in the cytosol. Metabolism (Formation/Degradation) of IleGlnGlu, no gene assigned. Closed in the default model.
- 2 H2O + Isolecyl-Glycyl-Arginine => arginine + glycine + isoleucine in the cytosol. Metabolism (Formation/Degradation) of IleGlyArg, no gene assigned. Closed in the default model.
- 2 H2O + Isolecyl-Prolyl-Lysine => isoleucine + lysine + proline in the cytosol. Metabolism (Formation/Degradation) of IleProLys, no gene assigned. Closed in the default model.
- 2 H2O + Isolecyl-Seryl-Arginine => arginine + isoleucine + serine in the cytosol. Metabolism (Formation/Degradation) of IleSerArg, no gene assigned. Closed in the default model.
- 2 H2O + Isolecyl-Tryptophanyl-Tyrosine => isoleucine + tryptophan + tyrosine in the cytosol. Metabolism (Formation/Degradation) of IleTrptyr, no gene assigned. Closed in the default model.
- 2 H2O + Leucyl-Alanyl-Arginine => alanine + arginine + leucine in the cytosol. Metabolism (Formation/Degradation) of LeuAlaArg, no gene assigned. Closed in the default model.
- 2 H2O + Leucyl-Asparaginyl-Aspartate => asparagine + aspartate + leucine in the cytosol. Metabolism (Formation/Degradation) of LeuAsnAsp, no gene assigned. Closed in the default model.
- 2 H2O + Leucyl-Aspartyl-Lysine => aspartate + leucine + lysine in the cytosol. Metabolism (Formation/Degradation) of LeuAspLys, no gene assigned. Closed in the default model.
- 2 H2O + Leucyl-Leucyl-Tryptophan => 2 leucine + tryptophan in the cytosol. Metabolism (Formation/Degradation) of LeuLeuTrp, no gene assigned. Closed in the default model.
- H2O + Leucyl-Proline => leucine + proline in the cytosol. Metabolism (Formation/Degradation) of LeuPro, no gene assigned. Closed in the default model.
- 2 H2O + Leucyl-Prolyl-Arginine => arginine + leucine + proline in the cytosol. Metabolism (Formation/Degradation) of LeuProArg, no gene assigned. Closed in the default model.
- 2 H2O + Leucyl-Seryl-Tryptophan => leucine + serine + tryptophan in the cytosol. Metabolism (Formation/Degradation) of LeuSerTrp, no gene assigned. Closed in the default model.
- H2O + Leucyl-Tryptophan => leucine + tryptophan in the cytosol. Metabolism (Formation/Degradation) of LeuTrp, no gene assigned. Closed in the default model.
- 2 H2O + Leucyl-Tryptophanyl-Arginine => arginine + leucine + tryptophan in the cytosol. Metabolism (Formation/Degradation) of LeuTrpArg, no gene assigned. Closed in the default model.
- 2 H2O + Leucyl-Tyrosyl-Tyrosine => leucine + 2 tyrosine in the cytosol. Metabolism (Formation/Degradation) of Leutyrtyr, no gene assigned. Closed in the default model.
- H2O + Leucyl-Valine => leucine + valine in the cytosol. Metabolism (Formation/Degradation) of LeuVal, no gene assigned. Closed in the default model.

Subsystem: Peptide metabolism